Plant polysaccharide degradation in Bacteroides vulgatus ERR2230095
Subsystem of AGORA2 Bacteroides vulgatus ERR2230095, a genome-scale metabolic model of Bacteroides vulgatus ERR2230095, version 2.01. It holds 8 reactions and 3 genes.

1. arabinotriose arabinosidase, periplasmatic (ARABASE3epp)
   Arabinotriose + 2 H2O -> 3 L-arabinose  (periplasm)

2. Arabinoxylan degradation, gut microbiota specific, periplasmatic (ARABINOXYL_DEGepp)
   Arabinoxylan + 53 H2O -> 18 L-arabinose + 3 D-Galactose + 3 D-glucose + 30 aldehydo-D-xylose  (periplasm)

3. a-galactosidase (melibiose) (GALS3), EC 3.2.1.22
   H2O + Melibiose -> D-Galactose + D-glucose  (cytosol)
   Genes: ERR2230095.contigs.RAST.CDS.2522 or ERR2230095.contigs.RAST.CDS.4422 or ERR2230095.contigs.RAST.CDS.4414

4. a-galactosidase (stachyose) (STYSGH), EC 3.2.1.22
   H2O + Stachyose <-> D-Galactose + Raffinose  (cytosol)
   Genes: ERR2230095.contigs.RAST.CDS.4422 or ERR2230095.contigs.RAST.CDS.4414 or ERR2230095.contigs.RAST.CDS.2522

5. Raffinose galactohydrolase (RAFGH), EC 3.2.1.22
   H2O + Raffinose -> D-Galactose + Sucrose  (cytosol)
   Genes: ERR2230095.contigs.RAST.CDS.4414 or ERR2230095.contigs.RAST.CDS.4422 or ERR2230095.contigs.RAST.CDS.2522

6. sucrose hydrolyzing enzyme (SUCR), EC 3.2.1.26
   H2O + Sucrose -> D-Fructose + D-glucose  (cytosol)

7. Inulin degradation, extracellular, periplasmatic (INULINASEepp)
   25 H2O + Chicory inulin -> 25 D-Fructose + Kestopentaose (4 fru, 1 glc inulin-type fructo-oligosaccharide)  (periplasm)

8. Xylotetraose degradation (XYLOTTR_DEG)
   4 H2O + Xylooligosaccharide, xylotetraose -> 4 aldehydo-D-xylose  (cytosol)